# Biosynthesis of secondary metabolites - Vagococcus hydrophili (part 1 of 2)
KEGG pathway vhy01110
Organism: Vagococcus hydrophili (Prokaryotes > Bacteria > Bacilli > Vagococcus)
The steps and any description are KEGG's general ones. This genome's genes are matched to them by orthology.
Class: Pathway map

## Threonine biosynthesis, aspartate => homoserine => threonine (module M00018, complete in this genome)
1. L-Aspartate <=> 4-Phospho-L-aspartate. ATP + L-Aspartate <=> ADP + 4-Phospho-L-aspartate (R00480, EC 2.7.2.4). Catalysed by aspartate kinase: G7082_02455.
2. 4-Phospho-L-aspartate <=> L-Aspartate 4-semialdehyde. L-Aspartate 4-semialdehyde + Orthophosphate + NADP+ <=> 4-Phospho-L-aspartate + NADPH + H+ (R02291, EC 1.2.1.11). Catalysed by aspartate-semialdehyde dehydrogenase: G7082_03470.
3. L-Aspartate 4-semialdehyde <=> L-Homoserine. L-Homoserine + NAD+ <=> L-Aspartate 4-semialdehyde + NADH + H+ (R01773, EC 1.1.1.3). Catalysed by homoserine dehydrogenase: G7082_11540. Alternatively: L-Homoserine + NADP+ <=> L-Aspartate 4-semialdehyde + NADPH + H+ (R01775, EC 1.1.1.3). Catalysed by homoserine dehydrogenase: G7082_11540.
4. L-Homoserine <=> O-Phospho-L-homoserine. ATP + L-Homoserine <=> ADP + O-Phospho-L-homoserine (R01771, EC 2.7.1.39). Catalysed by homoserine kinase: G7082_11545.
5. O-Phospho-L-homoserine <=> L-Threonine. O-Phospho-L-homoserine + H2O <=> L-Threonine + Orthophosphate (R01466, EC 4.2.3.1). Catalysed by threonine synthase: G7082_02480.

## C10-C20 isoprenoid biosynthesis, bacteria (module M00364, complete in this genome)
1. Dimethylallyl diphosphate + Isopentenyl diphosphate <=> Geranyl diphosphate. Dimethylallyl diphosphate + Isopentenyl diphosphate <=> Diphosphate + Geranyl diphosphate (R01658, EC 2.5.1.1). Catalysed by geranylgeranyl diphosphate synthase, type II: G7082_02810.
2. Geranyl diphosphate + Isopentenyl diphosphate <=> trans,trans-Farnesyl diphosphate. Geranyl diphosphate + Isopentenyl diphosphate <=> Diphosphate + trans,trans-Farnesyl diphosphate (R02003, EC 2.5.1.10). Catalysed by geranylgeranyl diphosphate synthase, type II: G7082_02810.
3. trans,trans-Farnesyl diphosphate + Isopentenyl diphosphate <=> Geranylgeranyl diphosphate. trans,trans-Farnesyl diphosphate + Isopentenyl diphosphate <=> Diphosphate + Geranylgeranyl diphosphate (R02061, EC 2.5.1.29). Catalysed by geranylgeranyl diphosphate synthase, type II: G7082_02810.

## Menaquinone biosynthesis, chorismate (+ polyprenyl-PP) => menaquinol (module M00116, partly present)
1. Chorismate <=> Isochorismate (R01717, EC 5.4.4.2). Catalysed by menaquinone-specific isochorismate synthase: G7082_12470.
2. Isochorismate <=> 2-Succinyl-5-enolpyruvyl-6-hydroxy-3-cyclohexene-1-carboxylate. Isochorismate + 2-Oxoglutarate <=> 2-Succinyl-5-enolpyruvyl-6-hydroxy-3-cyclohexene-1-carboxylate + CO2 (R08165, EC 2.2.1.9). Catalysed by 2-succinyl-5-enolpyruvyl-6-hydroxy-3-cyclohexene-1-carboxylate synthase: menD (G7082_12465).
3. 2-Succinyl-5-enolpyruvyl-6-hydroxy-3-cyclohexene-1-carboxylate <=> (1R,6R)-6-Hydroxy-2-succinylcyclohexa-2,4-diene-1-carboxylate. Reaction R08166. No gene is listed for this step.
4. (1R,6R)-6-Hydroxy-2-succinylcyclohexa-2,4-diene-1-carboxylate <=> 2-Succinylbenzoate. 2-Succinylbenzoate + H2O <=> (1R,6R)-6-Hydroxy-2-succinylcyclohexa-2,4-diene-1-carboxylate (R04031, EC 4.2.1.113). Catalysed by o-succinylbenzoate synthase: menC (G7082_12460).
5. 2-Succinylbenzoate <=> 2-Succinylbenzoyl-CoA. ATP + 2-Succinylbenzoate + CoA <=> AMP + Diphosphate + 2-Succinylbenzoyl-CoA (R04030, EC 6.2.1.26). Catalysed by o-succinylbenzoate---CoA ligase: menE (G7082_12475).
6. 2-Succinylbenzoyl-CoA <=> 1,4-Dihydroxy-2-naphthoyl-CoA. 2-Succinylbenzoyl-CoA <=> 1,4-Dihydroxy-2-naphthoyl-CoA + H2O (R07263, EC 4.1.3.36). Catalysed by naphthoate synthase: menB (G7082_12480).
7. 1,4-Dihydroxy-2-naphthoyl-CoA <=> 1,4-Dihydroxy-2-naphthoate. 1,4-Dihydroxy-2-naphthoyl-CoA + H2O <=> 1,4-Dihydroxy-2-naphthoate + CoA (R07262, EC 3.1.2.28). Catalysed by 1,4-dihydroxy-2-naphthoyl-CoA hydrolase: G7082_12485.
8. 1,4-Dihydroxy-2-naphthoate + all-trans-Polyprenyl diphosphate <=> Demethylmenaquinol. all-trans-Polyprenyl diphosphate + 1,4-Dihydroxy-2-naphthoate <=> Demethylmenaquinol + Diphosphate + CO2 (R10757, EC 2.5.1.74). Catalysed by 1,4-dihydroxy-2-naphthoate polyprenyltransferase: menA (G7082_05040), G7082_06495, G7082_09305.
9. Demethylmenaquinol <=> Menaquinol. Reaction R09736. No gene is listed for this step.

## Heme biosynthesis, plants and bacteria, glutamate => heme (module M00121, partly present)
1. L-Glutamate <=> L-Glutamyl-tRNA(Glu). Reaction R05578. No gene is listed for this step.
2. L-Glutamyl-tRNA(Glu) <=> (S)-4-Amino-5-oxopentanoate. L-Glutamyl-tRNA(Glu) + NADPH + H+ <=> (S)-4-Amino-5-oxopentanoate + tRNA(Glu) + NADP+ (R04109, EC 1.2.1.70). Catalysed by glutamyl-tRNA reductase: G7082_09145.
3. (S)-4-Amino-5-oxopentanoate <=> 5-Aminolevulinate. 5-Aminolevulinate <=> (S)-4-Amino-5-oxopentanoate (R02272, EC 5.4.3.8). Catalysed by glutamate-1-semialdehyde 2,1-aminomutase: hemL (G7082_09165).
4. 5-Aminolevulinate <=> Porphobilinogen. 2 5-Aminolevulinate <=> Porphobilinogen + 2 H2O (R00036, EC 4.2.1.24). Catalysed by porphobilinogen synthase: hemB (G7082_09160).
5. Porphobilinogen <=> Hydroxymethylbilane. 4 Porphobilinogen + H2O <=> Hydroxymethylbilane + 4 Ammonia (R00084, EC 2.5.1.61). Catalysed by hydroxymethylbilane synthase: hemC (G7082_09150).
6. Hydroxymethylbilane <=> Uroporphyrinogen III. Hydroxymethylbilane <=> Uroporphyrinogen III + H2O (R03165, EC 4.2.1.75). Catalysed by uroporphyrinogen-III synthase: G7082_09155; uroporphyrinogen III methyltransferase / synthase: cobA (G7082_09095).
7. Uroporphyrinogen III <=> Coproporphyrinogen III. Reaction R03197. No gene is listed for this step.
8. Coproporphyrinogen III <=> Protoporphyrinogen IX. Coproporphyrinogen III + 2 S-Adenosyl-L-methionine <=> Protoporphyrinogen IX + 2 CO2 + 2 L-Methionine + 2 5'-Deoxyadenosine (R06895, EC 1.3.98.3). Catalysed by oxygen-independent coproporphyrinogen III oxidase: G7082_13885.
9. Protoporphyrinogen IX => Protoporphyrin. Reaction R03222 or R09489 or R12605. No gene is listed for this step.
10. Protoporphyrin <=> Heme. Protoporphyrin + Fe2+ <=> Heme + 2 H+ (R00310, EC 4.98.1.1). Catalysed by protoporphyrin/coproporphyrin ferrochelatase: hemH (G7082_11115).

## Siroheme biosynthesis, glutamyl-tRNA => siroheme (module M00846, partly present)
1. L-Glutamyl-tRNA(Glu) <=> (S)-4-Amino-5-oxopentanoate. Reaction R04109 (G7082_09145), as in step 2 of module M00121.
2. (S)-4-Amino-5-oxopentanoate <=> 5-Aminolevulinate. Reaction R02272 (hemL), as in step 3 of module M00121.
3. 5-Aminolevulinate <=> Porphobilinogen. Reaction R00036 (hemB), as in step 4 of module M00121.
4. Porphobilinogen <=> Hydroxymethylbilane. Reaction R00084 (hemC), as in step 5 of module M00121.
5. Hydroxymethylbilane <=> Uroporphyrinogen III. Reaction R03165 (G7082_09155, cobA), as in step 6 of module M00121.
6. Uroporphyrinogen III <=> Precorrin 2. 2 S-Adenosyl-L-methionine + Uroporphyrinogen III <=> 2 S-Adenosyl-L-homocysteine + Precorrin 2 (R03194, EC 2.1.1.107). Catalysed by uroporphyrinogen III methyltransferase / synthase: cobA.
7. Precorrin 2 <=> Sirohydrochlorin. Precorrin 2 + NAD+ <=> Sirohydrochlorin + NADH + H+ (R03947, EC 1.3.1.76). Catalysed by precorrin-2 dehydrogenase: G7082_09140.
8. Sirohydrochlorin <=> Siroheme. Reaction R02864. No gene is listed for this step.

## Shikimate pathway, phosphoenolpyruvate + erythrose-4P => chorismate (module M00022, partly present)
1. Phosphoenolpyruvate + D-Erythrose 4-phosphate <=> 2-Dehydro-3-deoxy-D-arabino-heptonate 7-phosphate. Phosphoenolpyruvate + D-Erythrose 4-phosphate + H2O <=> 2-Dehydro-3-deoxy-D-arabino-heptonate 7-phosphate + Orthophosphate (R01826, EC 2.5.1.54). Catalysed by 3-deoxy-7-phosphoheptulonate synthase: G7082_11585; 3-deoxy-7-phosphoheptulonate synthase: aroF (G7082_13350).
2. 2-Dehydro-3-deoxy-D-arabino-heptonate 7-phosphate <=> 3-Dehydroquinate. 2-Dehydro-3-deoxy-D-arabino-heptonate 7-phosphate <=> 3-Dehydroquinate + Orthophosphate (R03083, EC 4.2.3.4). Catalysed by 3-dehydroquinate synthase: G7082_13345.
3. 3-Dehydroquinate <=> 3-Dehydroshikimate. 3-Dehydroquinate <=> 3-Dehydroshikimate + H2O (R03084, EC 4.2.1.10). Catalysed by 3-dehydroquinate dehydratase I: aroD (G7082_11830).
4. 3-Dehydroshikimate <=> Shikimate. Reaction R02413. No gene is listed for this step.
5. Shikimate <=> Shikimate 3-phosphate. ATP + Shikimate <=> ADP + Shikimate 3-phosphate (R02412, EC 2.7.1.71). Catalysed by shikimate kinase: G7082_13325.
6. Shikimate 3-phosphate <=> 5-O-(1-Carboxyvinyl)-3-phosphoshikimate. Phosphoenolpyruvate + Shikimate 3-phosphate <=> Orthophosphate + 5-O-(1-Carboxyvinyl)-3-phosphoshikimate (R03460, EC 2.5.1.19). Catalysed by 3-phosphoshikimate 1-carboxyvinyltransferase: aroA (G7082_13330).
7. 5-O-(1-Carboxyvinyl)-3-phosphoshikimate <=> Chorismate. 5-O-(1-Carboxyvinyl)-3-phosphoshikimate <=> Chorismate + Orthophosphate (R01714, EC 4.2.3.5). Catalysed by chorismate synthase: aroC (G7082_13340).

## C5 isoprenoid biosynthesis, mevalonate pathway (module M00095, partly present)
1. Acetyl-CoA <=> Acetoacetyl-CoA. 2 Acetyl-CoA <=> CoA + Acetoacetyl-CoA (R00238, EC 2.3.1.9). Catalysed by acetyl-CoA C-acetyltransferase: G7082_03440, G7082_10500, G7082_14625.
2. Acetoacetyl-CoA + Acetyl-CoA <=> (S)-3-Hydroxy-3-methylglutaryl-CoA. (S)-3-Hydroxy-3-methylglutaryl-CoA + CoA <=> Acetyl-CoA + H2O + Acetoacetyl-CoA (R01978, EC 2.3.3.10). Catalysed by hydroxymethylglutaryl-CoA synthase: G7082_10615.
3. (S)-3-Hydroxy-3-methylglutaryl-CoA <=> (R)-Mevalonate. Reaction R02082. No gene is listed for this step.
4. (R)-Mevalonate <=> (R)-5-Phosphomevalonate. ATP + (R)-Mevalonate <=> ADP + (R)-5-Phosphomevalonate (R02245, EC 2.7.1.36). Catalysed by mevalonate kinase: mvk (G7082_10315).
5. (R)-5-Phosphomevalonate <=> (R)-5-Diphosphomevalonate. ATP + (R)-5-Phosphomevalonate <=> ADP + (R)-5-Diphosphomevalonate (R03245, EC 2.7.4.2). Catalysed by phosphomevalonate kinase: G7082_10305.
6. (R)-5-Diphosphomevalonate <=> Isopentenyl diphosphate. ATP + (R)-5-Diphosphomevalonate <=> ADP + Orthophosphate + Isopentenyl diphosphate + CO2 (R01121, EC 4.1.1.33). Catalysed by diphosphomevalonate decarboxylase: mvaD (G7082_10310).
7. Isopentenyl diphosphate <=> Dimethylallyl diphosphate (R01123, EC 5.3.3.2). Catalysed by isopentenyl-diphosphate Delta-isomerase: G7082_10300.

## Ornithine-ammonia cycle (module M00978, partly present)
1. Ammonia <=> L-Glutamine. ATP + L-Glutamate + Ammonia <=> ADP + Orthophosphate + L-Glutamine (R00253, EC 6.3.1.2). Catalysed by glutamine synthetase: glnA (G7082_14115).
2. L-Glutamine <=> Carbamoyl phosphate. 2 ATP + L-Glutamine + HCO3- + H2O <=> 2 ADP + Orthophosphate + L-Glutamate + Carbamoyl phosphate (R00575, EC 6.3.5.5). Catalysed by carbamoyl-phosphate synthase large subunit: carB (G7082_12080); carbamoyl-phosphate synthase small subunit: carA (G7082_12075).
3. Carbamoyl phosphate <=> L-Citrulline. Carbamoyl phosphate + L-Ornithine <=> Orthophosphate + L-Citrulline (R01398, EC 2.1.3.3). Catalysed by ornithine carbamoyltransferase: argF (G7082_05265).
4. L-Citrulline <=> N-(L-Arginino)succinate. Reaction R01954. No gene is listed for this step.
5. N-(L-Arginino)succinate <=> L-Arginine. Reaction R01086. No gene is listed for this step.
6. L-Arginine <=> CO2 + Ammonia. Reaction R13308. No gene is listed for this step.

## Phenylalanine biosynthesis, chorismate => phenylpyruvate => phenylalanine (module M00024, partly present)
1. Chorismate <=> Prephenate (R01715, EC 5.4.99.5). Catalysed by chorismate mutase: G7082_04785.
2. Prephenate <=> Phenylpyruvate. Prephenate <=> Phenylpyruvate + H2O + CO2 (R01373, EC 4.2.1.51). Catalysed by prephenate dehydratase: pheA (G7082_13320).
3. Phenylpyruvate <=> L-Phenylalanine. Reaction R00694. No gene is listed for this step.

## Further reactions
(S)-3-Hydroxy-3-methylglutaryl-CoA <=> (R)-Mevalonate. (R)-Mevalonate + CoA + 2 NAD+ <=> (S)-3-Hydroxy-3-methylglutaryl-CoA + 2 NADH + 2 H+ (R02081, EC 1.1.1.88). Catalysed by hydroxymethylglutaryl-CoA reductase: G7082_10610.
Pyruvate <=> (S)-2-Acetolactate. (S)-2-Acetolactate + CO2 <=> 2 Pyruvate (R00226, EC 2.2.1.6). Catalysed by acetolactate synthase I/II/III large subunit: alsS (G7082_13850).
3-Methyl-2-oxobutanoic acid <=> L-Valine. L-Valine + 2-Oxoglutarate <=> 3-Methyl-2-oxobutanoic acid + L-Glutamate (R01214, EC 2.6.1.42). Catalysed by branched-chain amino acid aminotransferase: G7082_10330.
2-Oxobutanoate <=> (S)-2-Aceto-2-hydroxybutanoate. Pyruvate + 2-Oxobutanoate <=> (S)-2-Aceto-2-hydroxybutanoate + CO2 (R08648, EC 2.2.1.6). Catalysed by acetolactate synthase I/II/III large subunit: alsS.
(S)-3-Methyl-2-oxopentanoic acid <=> L-Isoleucine. L-Isoleucine + 2-Oxoglutarate <=> (S)-3-Methyl-2-oxopentanoic acid + L-Glutamate (R02199, EC 2.6.1.42). Catalysed by branched-chain amino acid aminotransferase: G7082_10330.
L-Histidinol phosphate <=> L-Histidinol. L-Histidinol phosphate + H2O <=> L-Histidinol + Orthophosphate (R03013, EC 3.1.3.15). Catalysed by histidinol-phosphatase (PHP family): G7082_14330.
Glycine <=> L-Serine. 5,10-Methylenetetrahydrofolate + Glycine + H2O <=> Tetrahydrofolate + L-Serine (R00945, EC 2.1.2.1). Catalysed by glycine hydroxymethyltransferase: G7082_10890.
Glycine <=> Ammonia. Glycine + Tetrahydrofolate + NAD+ <=> 5,10-Methylenetetrahydrofolate + Ammonia + CO2 + NADH + H+ (R01221, EC 1.4.1.27). Catalysed by glycine cleavage system P protein (glycine dehydrogenase) subunit 1: G7082_13400; glycine cleavage system P protein (glycine dehydrogenase) subunit 2: G7082_13395; dihydrolipoyl dehydrogenase: lpdA (G7082_01310), lpdA (G7082_10525), lpdA (G7082_12780), lpdA (G7082_14715); glycine cleavage system T protein (aminomethyltransferase): gcvT (G7082_13410); glycine cleavage system H protein: G7082_10400, gcvH (G7082_13405).
5-Amino-6-(5'-phospho-D-ribitylamino)uracil <=> 5-Amino-6-(1-D-ribitylamino)uracil. 5-Amino-6-(5'-phospho-D-ribitylamino)uracil + H2O <=> 5-Amino-6-(1-D-ribitylamino)uracil + Orthophosphate (R07280, EC 3.1.3.104). Catalysed by FMN hydrolase / 5-amino-6-(5-phospho-D-ribitylamino)uracil phosphatase: G7082_06195.
Riboflavin <=> FMN. ATP + Riboflavin <=> ADP + FMN (R00549, EC 2.7.1.26). Catalysed by riboflavin kinase / FMN adenylyltransferase: ribF (G7082_13890).
FMN <=> FAD. ATP + FMN <=> Diphosphate + FAD (R00161, EC 2.7.7.2). Catalysed by riboflavin kinase / FMN adenylyltransferase: ribF.
D-Fructose 6-phosphate <=> D-Mannose 6-phosphate. D-Mannose 6-phosphate <=> D-Fructose 6-phosphate (R00772, EC 5.3.1.8). Catalysed by mannose-6-phosphate isomerase: manA (G7082_11050).
4-(Cytidine 5'-diphospho)-2-C-methyl-D-erythritol <=> 2-Phospho-4-(cytidine 5'-diphospho)-2-C-methyl-D-erythritol. 4-(Cytidine 5'-diphospho)-2-C-methyl-D-erythritol + ATP <=> 2-Phospho-4-(cytidine 5'-diphospho)-2-C-methyl-D-erythritol + ADP (R05634, EC 2.7.1.148). Catalysed by 4-diphosphocytidyl-2-C-methyl-D-erythritol kinase: G7082_06915.
Anthraniloyl-CoA <=> 2-Methylquinolin-4-ol. Anthraniloyl-CoA + 2 Malonyl-CoA <=> 2-Methylquinolin-4-ol + 3 CO2 + 3 CoA (R12049, EC 2.3.1.-). Catalysed by acyl carrier protein: acpP (G7082_04170), G7082_11605.
L-Methionine <=> S-Adenosyl-L-methionine. Orthophosphate + Diphosphate + S-Adenosyl-L-methionine <=> ATP + L-Methionine + H2O (R00177, EC 2.5.1.6). Catalysed by S-adenosylmethionine synthetase: G7082_04925.
D-Glucose 1-phosphate <=> ADP-glucose. ATP + D-Glucose 1-phosphate <=> Diphosphate + ADP-glucose (R00948, EC 2.7.7.27). Catalysed by glucose-1-phosphate adenylyltransferase: G7082_12115, glgD (G7082_12120).
ADP-glucose <=> Amylose. ADP-glucose + Amylose <=> ADP + Amylose (R02421, EC 2.4.1.21). Catalysed by starch synthase: glgA (G7082_12125).
N-(5-Phospho-D-ribosyl)anthranilate <=> 1-(2-Carboxyphenylamino)-1-deoxy-D-ribulose 5-phosphate (R03509, EC 5.3.1.24). Catalysed by phosphoribosylanthranilate isomerase: G7082_03535.
2-Dehydropantoate <=> (R)-Pantoate. (R)-Pantoate + NADP+ <=> 2-Dehydropantoate + NADPH + H+ (R02472, EC 1.1.1.169). Catalysed by 2-dehydropantoate 2-reductase: G7082_14685.
L-Aspartate <=> beta-Alanine. L-Aspartate <=> beta-Alanine + CO2 (R00489, EC 4.1.1.15). Catalysed by glutamate decarboxylase: G7082_10765.
L-Ornithine <=> D-Ornithine (R00672, EC 5.1.1.12). Catalysed by ornithine racemase: G7082_14540.
L-Arogenate <=> L-Phenylalanine. L-Arogenate <=> L-Phenylalanine + H2O + CO2 (R00691, EC 4.2.1.51). Catalysed by prephenate dehydratase: pheA.
L-Glutamate + L-Cysteine => gamma-L-Glutamyl-L-cysteine. ATP + L-Glutamate + L-Cysteine <=> ADP + Orthophosphate + gamma-L-Glutamyl-L-cysteine (R00894, EC 6.3.2.2). Catalysed by glutamate---cysteine ligase: gshAB (G7082_04105).
trans,trans-Farnesyl diphosphate <=> di-trans,poly-cis-Undecaprenyl diphosphate. trans,trans-Farnesyl diphosphate + 8 Isopentenyl diphosphate <=> di-trans,poly-cis-Undecaprenyl diphosphate + 8 Diphosphate (R06447, EC 2.5.1.31). Catalysed by undecaprenyl diphosphate synthase: G7082_13975.
Acyl-carrier protein + Malonyl-CoA <=> Malonyl-[acyl-carrier protein]. Malonyl-CoA + Acyl-carrier protein <=> CoA + Malonyl-[acyl-carrier protein] (R01626, EC 2.3.1.39). Catalysed by [acyl-carrier-protein] S-malonyltransferase: fabD (G7082_11615).
Acetyl-CoA <=> Malonyl-CoA. ATP + Acetyl-CoA + HCO3- <=> ADP + Orthophosphate + Malonyl-CoA (R00742, EC 6.4.1.2). Catalysed by acetyl-CoA carboxylase, biotin carboxylase subunit: G7082_11640; acetyl-CoA carboxylase carboxyl transferase subunit alpha: G7082_11650; acetyl-CoA carboxylase carboxyl transferase subunit beta: G7082_11645; acetyl-CoA carboxylase biotin carboxyl carrier protein: accB (G7082_11630).
Acetaldehyde <=> Acetate. Acetaldehyde + NAD+ + H2O <=> Acetate + NADH + H+ (R00710, EC 1.2.1.3). Catalysed by aldehyde dehydrogenase (NAD+): G7082_00480, G7082_14245.
cis-beta-D-Glucosyl-2-hydroxycinnamate <=> cis-2-Hydroxycinnamate. cis-beta-D-Glucosyl-2-hydroxycinnamate + H2O <=> cis-2-Hydroxycinnamate + D-Glucose (R04998, EC 3.2.1.21). Catalysed by beta-glucosidase: bglX (G7082_09675).
Malonyl-CoA <=> Dodecanoyl-[acyl-carrier protein]. Malonyl-CoA + Acetyl-CoA <=> Dodecanoyl-[acyl-carrier protein] (R11671). Catalysed by 3-oxoacyl-[acyl-carrier protein] reductase: G7082_06520, fabG (G7082_11620); enoyl-[acyl-carrier protein] reductase I: fabI (G7082_13565); [acyl-carrier-protein] S-malonyltransferase: fabD.
Phosphoenolpyruvate + Glycerone <=> Pyruvate + Glycerone phosphate (R01012, EC 2.7.1.121). Catalysed by phosphoenolpyruvate---glycerone phosphotransferase subunit DhaK: dhaK (G7082_08005).
Pyruvate <=> Phosphoenolpyruvate. ATP + Pyruvate <=> ADP + Phosphoenolpyruvate (R00200, EC 2.7.1.40). Catalysed by pyruvate kinase: pyk (G7082_13175).
Pyruvate <=> Acetyl-CoA. Pyruvate + CoA + NAD+ <=> Acetyl-CoA + CO2 + NADH + H+ (R00209, EC 1.2.1.104). Catalysed by pyruvate dehydrogenase E1 component subunit alpha: pdhA (G7082_10510), pdhA (G7082_12770); pyruvate dehydrogenase E1 component subunit beta: G7082_10515, G7082_12765; dihydrolipoyl dehydrogenase: lpdA; pyruvate dehydrogenase E2 component (dihydrolipoyllysine-residue acetyltransferase): G7082_01295, G7082_10520, G7082_12760.
Pyruvate <=> Acetyl-CoA. 2 Reduced ferredoxin + Acetyl-CoA + CO2 + 2 H+ <=> 2 Oxidized ferredoxin + Pyruvate + CoA (R01196, EC 1.2.7.1). Catalysed by pyruvate-ferredoxin/flavodoxin oxidoreductase: nifJ (G7082_01080).
Dimethylallyl diphosphate <=> tRNA containing 6-isopentenyladenosine. Dimethylallyl diphosphate + tRNA adenine <=> Diphosphate + tRNA containing 6-isopentenyladenosine (R01122, EC 2.5.1.75). Catalysed by tRNA dimethylallyltransferase: miaA (G7082_14130).
(S)-2-Acetolactate <=> (R)-Acetoin. (S)-2-Acetolactate <=> (R)-Acetoin + CO2 (R02948, EC 4.1.1.5). Catalysed by acetolactate decarboxylase: budA (G7082_13845).
Diacetyl <=> (S)-Acetoin. Diacetyl + NADH + H+ <=> (S)-Acetoin + NAD+ (R09078, EC 1.1.1.304). Catalysed by meso-butanediol dehydrogenase / (S,S)-butanediol dehydrogenase / diacetyl reductase: G7082_01290, G7082_07920.
L-Valine <=> 3-Methyl-2-oxobutanoic acid. L-Valine + Pyruvate <=> 3-Methyl-2-oxobutanoic acid + L-Alanine (R01215, EC 2.6.1.66). Catalysed by alanine-synthesizing transaminase: G7082_02690.
L-Valine <=> 3-Methyl-2-oxobutanoic acid. L-Valine + H2O + NAD+ <=> 3-Methyl-2-oxobutanoic acid + Ammonia + NADH + H+ (R01434, EC 1.4.1.9). Catalysed by leucine dehydrogenase: G7082_13505.
L-Isoleucine <=> (S)-3-Methyl-2-oxopentanoic acid. L-Isoleucine + NAD+ + H2O <=> (S)-3-Methyl-2-oxopentanoic acid + Ammonia + NADH + H+ (R02196, EC 1.4.1.9). Catalysed by leucine dehydrogenase: G7082_13505.
2-Oxoglutarate <=> Succinyl-CoA. 2-Oxoglutarate + CoA + NAD+ <=> Succinyl-CoA + CO2 + NADH + H+ (R08549, EC 1.2.1.105). Catalysed by dihydrolipoyl dehydrogenase: lpdA.
L-Glutamate <=> L-Glutamyl 5-phosphate. ATP + L-Glutamate <=> ADP + L-Glutamyl 5-phosphate (R00239, EC 2.7.2.11). Catalysed by glutamate 5-kinase: proB (G7082_07660).
3-Phospho-D-glycerate <=> 3-Phospho-D-glyceroyl phosphate. ATP + 3-Phospho-D-glycerate <=> ADP + 3-Phospho-D-glyceroyl phosphate (R01512, EC 2.7.2.3). Catalysed by phosphoglycerate kinase: G7082_01225.
L-Serine <=> Pyruvate. L-Serine <=> Pyruvate + Ammonia (R00220, EC 4.3.1.17). Catalysed by L-serine dehydratase: sdaAB (G7082_03095), sdaAA (G7082_03100).
L-Cystathionine <=> L-Homocysteine. L-Cystathionine + H2O <=> L-Homocysteine + Ammonia + Pyruvate (R01286, EC 4.4.1.13). Catalysed by cysteine-S-conjugate beta-lyase: G7082_09870; cysteine-S-conjugate beta-lyase: G7082_01370.
2-Oxo-5-methylthiopentanoic acid <=> Homomethionine. 2-Oxo-5-methylthiopentanoic acid + L-Amino acid <=> Homomethionine + 2-Oxo acid (R08622, EC 2.6.1.-). Catalysed by branched-chain amino acid aminotransferase: G7082_10330.
D-Glycerate <=> 2-Phospho-D-glycerate. D-Glycerate + ATP <=> 2-Phospho-D-glycerate + ADP (R08572, EC 2.7.1.165). Catalysed by glycerate 2-kinase: G7082_00810.
